One subsystem of Putida_base (Unsaif/metabolic_modelling_advancements), a genome-scale metabolic model of an organism or community that the file does not name: 111 reactions and 12 genes.
The model file names no subsystems; reactions are grouped by the subsystem or pathway that their identifiers have in BiGG, VMH, KEGG or MetaCyc, so a group may be only a fragment of its pathway.

reaction | equation | compartment | EC | gene rule | PMID
4-aminobutyrate transport via diffusion (extracellular to periplasm) | 4-Aminobutanoate [extracellular space] <=> 4-Aminobutanoate [periplasm] | several | - | - | -
Cisaconitat transport via diffusion extracellular to periplasm | Cis-Aconitate [extracellular space] <=> Cis-Aconitate [periplasm] | several | - | NP_743577.1 | -
Acetate transport via diffusion (extracellular to periplasm) | Acetate [extracellular space] <=> Acetate [periplasm] | several | - | NP_743282.1 or NP_746315.1 | -
Adenine transport via diffusion (extracellular to periplasm) | Adenine [extracellular space] <=> Adenine [periplasm] | several | - | - | -
Alpha-ketoglutarate transport via diffusion (extracellular to periplasm) | 2-Oxoglutarate [extracellular space] <=> 2-Oxoglutarate [periplasm] | several | - | - | -
L-alanine transport via diffusion (extracellular to periplasm) | L-Alanine [extracellular space] <=> L-Alanine [periplasm] | several | - | - | -
AMP transport via diffusion (extracellular to periplasm) | AMP [extracellular space] <=> AMP [periplasm] | several | - | - | -
L-arginine transport via diffusion (extracellular to periplasm) | L-Arginine [extracellular space] <=> L-Arginine [periplasm] | several | - | NP_743366.1 | -
L-asparagine transport via diffusion (extracellular to periplasm) | L-Asparagine [extracellular space] <=> L-Asparagine [periplasm] | several | - | - | -
Arsenite transport via diffusion (extracellular to periplasm) | Arsenite [extracellular space] <=> Arsenite [periplasm] | several | - | - | -
L-aspartate transport via diffusion (extracellular to periplasm) | L-Aspartate [extracellular space] <=> L-Aspartate [periplasm] | several | - | - | -
Beta-alanine transport via diffusion (extracellular to periplasm) | Beta-Alanine [extracellular space] <=> Beta-Alanine [periplasm] | several | - | - | -
Butanesulfonate transport via diffusion (extracellular to periplasm) | Butanesulfonate [extracellular space] <=> Butanesulfonate [periplasm] | several | - | NP_743282.1 or NP_746315.1 | -
Butyrate transport via diffusion (extracellular to periplasm) | Butyrate (n-C4:0) [extracellular space] <=> Butyrate (n-C4:0) [periplasm] | several | - | NP_743282.1 or NP_746315.1 | -
Calcium (Ca+2) transport via diffusion (extracellular to periplasm) | Calcium [extracellular space] <=> Calcium [periplasm] | several | 3.6.3.8 | NP_743282.1 or NP_746315.1 | -
Cadmium (Cd+2) transport via diffusion (extracellular to periplasm) | Cadmium [extracellular space] <=> Cadmium [periplasm] | several | - | NP_743282.1 or NP_746315.1 | -
Choline transport via diffusion (extracellular to periplasm) | Choline [extracellular space] <=> Choline [periplasm] | several | - | - | -
Citrate transport via diffusion (extracellular to periplasm) | Citrate [extracellular space] <=> Citrate [periplasm] | several | - | NP_743577.1 | -
Chloride (Cl-1) transport via diffusion (extracellular to periplasm) | Chloride [extracellular space] <=> Chloride [periplasm] | several | - | NP_743282.1 or NP_746315.1 | -
CMP transport via diffusion (extracellular to periplasm) | CMP [extracellular space] <=> CMP [periplasm] | several | - | - | -
CO2 transport via diffusion (extracellular to periplasm) | CO2 [extracellular space] <=> CO2 [periplasm] | several | - | NP_743282.1 or NP_746315.1 | -
Cobalt (Co+2) transport via diffusion (extracellular to periplasm) | Co2+ [extracellular space] <=> Co2+ [periplasm] | several | - | NP_743282.1 or NP_746315.1 | -
Cytosine transport via diffusion (extracellular to periplasm) | Cytosine [extracellular space] <=> Cytosine [periplasm] | several | - | - | -
Copper (Cu+2) transport via diffusion (extracellular to periplasm) | Cu2+ [extracellular space] <=> Cu2+ [periplasm] | several | - | NP_743282.1 or NP_746315.1 | -
Copper (Cu+1) transport via diffusion (extracellular to periplasm) | Cu+ [extracellular space] <=> Cu+ [periplasm] | several | - | NP_743282.1 or NP_746315.1 | -
Cytidine transport via diffusion (extracellular to periplasm) | Cytidine [extracellular space] <=> Cytidine [periplasm] | several | - | - | -
DAMP transport via diffusion (extracellular to periplasm) | DAMP [extracellular space] <=> DAMP [periplasm] | several | - | - | -
Decanoate transport via diffusion (extracellular to periplasm) | Decanoate (n-C10:0) [extracellular space] <=> Decanoate (n-C10:0) [periplasm] | several | - | - | -
DCMP transport via diffusion (extracellular to periplasm) | DCMP [extracellular space] <=> DCMP [periplasm] | several | - | - | -
DGMP transport via diffusion (extracellular to periplasm) | DGMP [extracellular space] <=> DGMP [periplasm] | several | - | - | -
Deoxyguanosine transport via diffusion (extracellular to periplasm) | Deoxyguanosine [extracellular space] <=> Deoxyguanosine [periplasm] | several | - | - | -
D-lactate transport via diffusion (extracellular to periplasm) | D-Lactate [extracellular space] <=> D-Lactate [periplasm] | several | - | - | -
D-serine transport via diffusion (extracellular to periplasm) | D-Serine [extracellular space] <=> D-Serine [periplasm] | several | - | - | -
DTMP transport via diffusion (extracellular to periplasm) | DTMP [extracellular space] <=> DTMP [periplasm] | several | - | - | -
Ethanesulfonate transport via diffusion (extracellular to periplasm) | Ethanesulfonate [extracellular space] <=> Ethanesulfonate [periplasm] | several | - | NP_742402.1 or NP_743282.1 or NP_746315.1 | -
Ethanol transport via diffusion (extracellular to periplasm) | Ethanol [extracellular space] <=> Ethanol [periplasm] | several | - | NP_743282.1 or NP_746315.1 | -
Iron (II) transport via diffusion (extracellular to periplasm) | Fe2+ [extracellular space] <=> Fe2+ [periplasm] | several | - | NP_743282.1 or NP_746315.1 | -
Iron (III) transport via diffusion (extracellular to periplasm) | Fe3+ [extracellular space] <=> Fe3+ [periplasm] | several | - | NP_743282.1 or NP_746315.1 | -
Formate transport via diffusion (extracellular to periplasm) | Formate [extracellular space] <=> Formate [periplasm] | several | - | NP_743282.1 or NP_746315.1 | -
Fumarate transport via diffusion (extracellular to periplasm) | Fumarate [extracellular space] <=> Fumarate [periplasm] | several | - | - | -
Glycero-3-phosphoethanolamine transport via diffusion (extracellular to periplasm) | Sn-Glycero-3-phosphoethanolamine [extracellular space] <=> Sn-Glycero-3-phosphoethanolamine [periplasm] | several | - | - | -
D-galactonate transport via diffusion (extracellular to periplasm) | D-Galactonate [extracellular space] <=> D-Galactonate [periplasm] | several | - | - | -
D-galactarte transport via diffusion (extracellular to periplasm) | D-Galactarate [extracellular space] <=> D-Galactarate [periplasm] | several | - | - | -
D-galactose transport via diffusion (extracellular to periplasm) | D-Galactose [extracellular space] <=> D-Galactose [periplasm] | several | - | - | -
D-galacturonate transport via diffusion (extracellular to periplasm) | D-Galacturonate [extracellular space] <=> D-Galacturonate [periplasm] | several | - | NP_743282.1 or NP_746315.1 | -
D-glucarate transport via diffusion (extracellular to periplasm) | D-Glucarate [extracellular space] <=> D-Glucarate [periplasm] | several | - | - | -
Glucose transport via diffusion (extracellular to periplasm) | D-Glucose [extracellular space] <=> D-Glucose [periplasm] | several | - | NP_743180.1 or NP_743603.1 | -
D-glucuronat transport via diffusion (extracellular to periplasm) | D-Glucuronate [extracellular space] <=> D-Glucuronate [periplasm] | several | - | NP_743282.1 or NP_746315.1 | -
L-glutamate transport via diffusion (extracellular to periplasm) | L-Glutamate [extracellular space] <=> L-Glutamate [periplasm] | several | - | NP_743044.1 | -
Glyceraldehyde transport via diffusion (extracellular to periplasm) | D-Glyceraldehyde [extracellular space] <=> D-Glyceraldehyde [periplasm] | several | - | - | -
Glycine betaine transport via diffusion (extracellular to periplasm) | Glycine betaine [extracellular space] <=> Glycine betaine [periplasm] | several | - | - | -
D-glycerate transport via diffusion (extracellular to periplasm) | (R)-Glycerate [extracellular space] <=> (R)-Glycerate [periplasm] | several | - | - | -
Glycerol transport via diffusion (extracellular to periplasm) | Glycerol [extracellular space] <=> Glycerol [periplasm] | several | - | NP_743180.1 or NP_743282.1 or NP_743603.1 or NP_746315.1 | -
Glycine transport via diffusion (extracellular to periplasm) | Glycine [extracellular space] <=> Glycine [periplasm] | several | - | NP_743044.1 | -
GMP transport via diffusion (extracellular to periplasm) | GMP [extracellular space] <=> GMP [periplasm] | several | - | - | -
Guanosine transport via diffusion (extracellular to periplasm) | Guanosine [extracellular space] <=> Guanosine [periplasm] | several | - | - | -
H2O transport via diffusion (extracellular to periplasm) | H2O [extracellular space] <=> H2O [periplasm] | several | - | NP_743282.1 or NP_745234.1 or NP_746315.1 (can also be spontaneous) | -
H2s transport via diffusion (extracellular to periplasm) | Hydrogen sulfide [extracellular space] <=> Hydrogen sulfide [periplasm] | several | - | - | -
Hydrogen transport via diffusion (extracellular to periplasm) | H2 [extracellular space] <=> H2 [periplasm] | several | - | NP_743282.1 or NP_746315.1 | -
3-hydroxycinnamic acid transport via diffusion (extracellular to periplasm) | 3-hydroxycinnamic acid [extracellular space] <=> 3-hydroxycinnamic acid [periplasm] | several | - | - | -
Mercury (Hg+2) transport via diffusion (extracellular to periplasm) | Hg2+ [extracellular space] <=> Hg2+ [periplasm] | several | - | - | -
L-histidine transport via diffusion (extracellular to periplasm) | L-Histidine [extracellular space] <=> L-Histidine [periplasm] | several | - | NP_742960.1 | -
3-(3-hydroxyphenyl)propionate transport via diffusion (extracellular to periplasm) | 3-(3-hydroxy-phenyl)propionate [extracellular space] <=> 3-(3-hydroxy-phenyl)propionate [periplasm] | several | - | - | -
Proton transport via diffusion (extracellular to periplasm) | H+ [extracellular space] <=> H+ [periplasm] | several | - | NP_743282.1 or NP_746315.1 | -
Hypoxanthine transport via diffusion (extracellular to periplasm) | Hypoxanthine [extracellular space] <=> Hypoxanthine [periplasm] | several | - | NP_743282.1 or NP_746315.1 | -
Citrate transport via diffusion extracellular to periplasm | Isocitrate [extracellular space] <=> Isocitrate [periplasm] | several | - | NP_743577.1 | -
L-isoleucine transport via diffusion (extracellular to periplasm) | L-Isoleucine [extracellular space] <=> L-Isoleucine [periplasm] | several | - | NP_743282.1 or NP_746315.1 | -
IMP transport via diffusion (extracellular to periplasm) | IMP [extracellular space] <=> IMP [periplasm] | several | - | - | -
Isethionate transport via diffusion (extracellular to periplasm) | Isethionic acid [extracellular space] <=> Isethionic acid [periplasm] | several | - | NP_742402.1 or NP_743282.1 or NP_746315.1 | -
Potassium transport via diffusion (extracellular to periplasm) | Potassium [extracellular space] <=> Potassium [periplasm] | several | - | NP_743282.1 or NP_746315.1 | -
L-leucine transport via diffusion (extracellular to periplasm) | L-Leucine [extracellular space] <=> L-Leucine [periplasm] | several | - | NP_743282.1 or NP_746315.1 | -
L-lactate transport via diffusion (extracellular to periplasm) | L-Lactate [extracellular space] <=> L-Lactate [periplasm] | several | - | - | -
L-lysine transport via diffusion (extracellular to periplasm) | L-Lysine [extracellular space] <=> L-Lysine [periplasm] | several | - | NP_743282.1 or NP_743366.1 or NP_746315.1 | -
Methanol transport via diffusion (extracellular to periplasm) | Methanol [extracellular space] <=> Methanol [periplasm] | several | - | NP_743282.1 or NP_746315.1 | -
L-methionine transport via diffusion (extracellular to periplasm) | L-Methionine [extracellular space] <=> L-Methionine [periplasm] | several | - | - | -
Magnesium (Mg+2) transport via diffusion (extracellular to periplasm) | Magnesium [extracellular space] <=> Magnesium [periplasm] | several | - | NP_743282.1 or NP_746315.1 | -
S-methyl-L-methionine transport via diffusion (extracellular to periplasm) | S-Methyl-L-methionine [extracellular space] <=> S-Methyl-L-methionine [periplasm] | several | - | - | -
Manganese (Mn+2) transport via diffusion (extracellular to periplasm) | Mn2+ [extracellular space] <=> Mn2+ [periplasm] | several | - | NP_743282.1 or NP_746315.1 | -
Molybdate transport via diffusion (extracellular to periplasm) | Molybdate [extracellular space] <=> Molybdate [periplasm] | several | - | NP_743282.1 or NP_746315.1 | -
Methanesulfonate transport via diffusion (extracellular to periplasm) | Methanesulfonate [extracellular space] <=> Methanesulfonate [periplasm] | several | - | NP_742402.1 or NP_743282.1 or NP_746315.1 | -
Sodium transport via diffusion (extracellular to periplasm) | Sodium [extracellular space] <=> Sodium [periplasm] | several | - | NP_743282.1 or NP_746315.1 | -
Ammonia transport via diffusion (extracellular to periplasm) | Ammonium [extracellular space] <=> Ammonium [periplasm] | several | - | NP_743282.1 or NP_746315.1 (can also be spontaneous) | -
Nickel transport via diffusion (extracellular to periplasm) | Nickel [extracellular space] <=> Nickel [periplasm] | several | - | NP_743282.1 or NP_746315.1 | -
Nitrite transport via diffusion (extracellular to periplasm) | Nitrite [extracellular space] <=> Nitrite [periplasm] | several | - | NP_743282.1 or NP_746315.1 | -
Nitrate transport via diffusion (extracellular to periplasm) | Nitrate [extracellular space] <=> Nitrate [periplasm] | several | - | NP_743282.1 or NP_746315.1 | -
Oxaloacetate transport via diffusion extracellular to periplasm | Oxaloacetate [extracellular space] <=> Oxaloacetate [periplasm] | several | 5.3.2.2 | - | -
Octanoate transport via diffusion (extracellular to periplasm) | Octanoate (n-C8:0) [extracellular space] <=> Octanoate (n-C8:0) [periplasm] | several | - | - | -
Orotate transport via diffusion (extracellular to periplasm) | Orotate [extracellular space] <=> Orotate [periplasm] | several | - | - | -
L-phenylalanine transport via diffusion (extracellular to periplasm) | L-Phenylalanine [extracellular space] <=> L-Phenylalanine [periplasm] | several | - | - | -
Phosphate transport via diffusion (extracellular to periplasm) | Phosphate [extracellular space] <=> Phosphate [periplasm] | several | - | NP_743282.1 or NP_746315.1 | -
Propionate transport via diffusion | Propionate (n-C3:0) [extracellular space] <=> Propionate (n-C3:0) [periplasm] | several | - | NP_743282.1 or NP_746315.1 | -
L-Prolinylglycine transport via diffusion (extracellular to periplasm) | L-Prolinylglycine [extracellular space] <=> L-Prolinylglycine [periplasm] | several | - | - | -
L-proline transport via diffusion (extracellular to periplasm) | L-Proline [extracellular space] <=> L-Proline [periplasm] | several | - | NP_747351.1 | -
Putrescine transport via diffusion (extracellular to periplasm) | Putrescine [extracellular space] <=> Putrescine [periplasm] | several | - | - | -
Pyruvate transport via diffusion (extracellular to periplasm) | Pyruvate [extracellular space] <=> Pyruvate [periplasm] | several | - | NP_743282.1 or NP_746315.1 | -
Ribose transport via diffusion (extracellular to periplasm) | D-Ribose [extracellular space] <=> D-Ribose [periplasm] | several | - | - | -
Sulfite transport via diffusion (extracellular to periplasm) | Sulfite [extracellular space] <=> Sulfite [periplasm] | several | - | NP_743282.1 or NP_746315.1 | -
Sulfate transport via diffusion (extracellular to periplasm) | Sulfate [extracellular space] <=> Sulfate [periplasm] | several | - | NP_743282.1 or NP_746315.1 | -
Sulfoaceate transport via diffusion (extracellular to periplasm) | Sulfoacetate [extracellular space] <=> Sulfoacetate [periplasm] | several | - | NP_743282.1 or NP_746315.1 | -
D-tartrate transport via diffusion (extracellular to periplasm) | D-tartrate [extracellular space] <=> D-tartrate [periplasm] | several | - | - | -
Taurine transport via diffusion (extracellular to periplasm) | Taurine [extracellular space] <=> Taurine [periplasm] | several | - | NP_742402.1 or NP_743282.1 or NP_746315.1 | -
Thymidine transport via diffusion (extracellular to periplasm) | Thymidine [extracellular space] <=> Thymidine [periplasm] | several | - | - | -
L-tryptophan transport via diffusion (extracellular to periplasm) | L-Tryptophan [extracellular space] <=> L-Tryptophan [periplasm] | several | - | - | -
Thiosulfate transport via diffusion (extracellular to periplasm) | Thiosulfate [extracellular space] <=> Thiosulfate [periplasm] | several | - | NP_743282.1 or NP_746315.1 | -
L-tyrosine transport via diffusion (extracellular to periplasm) | L-Tyrosine [extracellular space] <=> L-Tyrosine [periplasm] | several | - | NP_745766.1 | -
UMP transport via diffusion (extracellular to periplasm) | UMP [extracellular space] <=> UMP [periplasm] | several | - | - | -
Urea transport via diffusion (extracellular to periplasm) | Urea [extracellular space] <=> Urea [periplasm] | several | - | - | -
L-valine transport via diffusion (extracellular to periplasm) | L-Valine [extracellular space] <=> L-Valine [periplasm] | several | - | NP_743282.1 or NP_746315.1 | -
Xanthine transport via diffusion (extracellular to periplasm) | Xanthine [extracellular space] <=> Xanthine [periplasm] | several | - | - | -
XMP transport via diffusion (extracellular to periplasm) | Xanthosine 5'-phosphate [extracellular space] <=> Xanthosine 5'-phosphate [periplasm] | several | - | - | -
Zinc (Zn+2) transport via diffusion (extracellular to periplasm) | Zinc [extracellular space] <=> Zinc [periplasm] | several | - | NP_743282.1 or NP_746315.1 | -

Subsystem: Transport, Outer Membrane Porin